Glutathione metabolism in Helicobacter pylori Hp P 25
Subsystem of AGORA2 Helicobacter pylori Hp P 25, a genome-scale metabolic model of Helicobacter pylori Hp P 25, version 2.01. It holds 8 reactions and 5 genes.
Reactions are grouped by the subsystem they have in other AGORA2 strains.

reaction | equation | compartment | EC | gene rule | PMID
5GLUP5T1: (5-Glutamyl)-peptide:amino-acid 5-glutamyltransferase | L-3-Cyanoalanine + L-glutamate + H+ <=> gamma-Glutamyl-beta-cyanoalanine + H2O | cytoplasm | 2.3.2.2 | AYS10_RS06665 | -
5GLUP5T2: (5-Glutamyl)-peptide:amino-acid 5-glutamyltransferase | L-3-Cyanoalanine + L-glutamate + 2 H+ => gamma-Glutamyl-3-aminopropiononitrile + CO2 + H2O | cytoplasm | 2.3.2.2 | AYS10_RS06665 | -
AMPTASECG: Alanyl Aminopeptidase (Cys-Gly) | L-cysteinylglycine + H2O => L-cysteine + Glycine | cytoplasm | 3.4.11.1, 3.4.11.2, 3.4.11.23, 3.4.13.-, 3.4.13.18 | AYS10_RS07605 or AYS10_RS03910 | -
GLUCYS: Gamma-Glutamylcysteine Synthetase | ATP + L-cysteine + L-glutamate => ADP + gamma-L-Glutamyl-L-cysteine + H+ + phosphate | cytoplasm | 6.3.2.2 | - | -
GTHS: Glutathione Synthetase | ATP + gamma-L-Glutamyl-L-cysteine + Glycine => ADP + Reduced glutathione + H+ + phosphate | cytoplasm | 6.3.2.3 | - | -
PGCGGCT: Glutathione:poly(4-glutamyl-cysteinyl)glycine 4-glutamylcysteinyltransferase | (gamma-Glutamylcysteine)n-glycine + Reduced glutathione <=> [Glu(-Cys)]n+1-Gly + Glycine | cytoplasm | - | WP_001254483.1 | -
GGTA: Gamma-glutamyltransferase | L-cysteinylglycine + L-glutamate => Reduced glutathione + H2O | cytoplasm | 2.3.2.2 | AYS10_RS06665 | -
TPTHOR: trypanothione:hydroperoxide oxidoreductase | N1,N8-Bis(glutathionyl)spermidine + Hydroperoxide <=> H2O + ROH + Trypanothione disulfide | cytoplasm | - | WP_000412939.1 | -

Genes: AYS10_RS06665, AYS10_RS07605, AYS10_RS03910, WP_001254483.1, WP_000412939.1